Achromobacter xylosoxidans GCA_001299195.1 (cristalzucsd/Achromobacter_xylosoxidans): Lipopolysaccharide Biosynthesis / Recycling
Organism: Achromobacter xylosoxidans
39 reactions and 32 genes.
The model file names no subsystems; reactions are grouped by the subsystem or pathway that their identifiers have in BiGG, VMH, KEGG or MetaCyc, so a group may be only a fragment of its pathway.

1. 3-deoxy -D-manno-octulosonic -acid 8-phosphate synthase, EC 2.5.1.55
   Phosphoenolpyruvate + H2O + D-Arabinose 5-phosphate => Phosphate + 3-Deoxy-D-manno-octulosonate 8-phosphate  (cytoplasm)
   Genes: G_CUI33120__46__1 [CUI33120.1]

2. 3-deoxy-manno-octulosonate-8-phosphatase, EC 3.1.3.45
   H2O + 3-Deoxy-D-manno-octulosonate 8-phosphate => Phosphate + 3-Deoxy-D-manno-2-octulosonate  (cytoplasm)
   Genes: G_CUI75727__46__1 [CUI75727.1]

3. 3-deoxy-manno-octulosonate cytidylyltransferase, EC 2.7.7.38
   CTP + 3-Deoxy-D-manno-2-octulosonate => Diphosphate + CMP-3-deoxy-D-manno-octulosonate  (cytoplasm)
   Genes: G_CUI34688__46__1 [CUI34688.1]

4. 3-deoxy-D-manno-octulosonic acid transferase, EC 2.4.99.12
   CMP-3-deoxy-D-manno-octulosonate + 2,3,2'3'-Tetrakis(beta-hydroxymyristoyl)-D-glucosaminyl-1,6-beta-D-glucosamine 1,4'-bisphosphate => H+ + CMP + KDO-lipid IV(A)  (cytoplasm)

5. 3-deoxy-D-manno-octulosonic acid transferase, EC 2.4.99.13
   CMP-3-deoxy-D-manno-octulosonate + KDO-lipid IV(A) => H+ + CMP + KDO(2)-lipid IV(A)  (cytoplasm)

6. Endotoxin Synthesis (lauroyl transferase), EC 2.3.1.241
   Dodecanoyl-ACP (n-C12:0ACP) + KDO(2)-lipid IV(A) => KDO(2)-lipid IV(A) with laurate + Acyl carrier protein  (cytoplasm)
   Genes: G_CUI69406__46__1 [CUI69406.1] or G_CUI69406__46__1 [CUI69406.1]

7. UDP-N-acetylglucosamine acyltransferase, EC 2.3.1.129
   UDP-N-acetyl-D-glucosamine + (R)-3-Hydroxytetradecanoyl-[acyl-carrier protein] <=> UDP-3-O-(3-hydroxytetradecanoyl)-N-acetylglucosamine + Acyl carrier protein  (cytoplasm)
   Genes: G_CUJ22247__46__1 [CUJ22247.1]

8. UDP-3-O-acetylglucosamine deacetylase, EC 3.5.1.108
   UDP-3-O-(3-hydroxytetradecanoyl)-N-acetylglucosamine + H2O => Acetate + UDP-3-O-(3-hydroxytetradecanoyl)-D-glucosamine  (cytoplasm)
   Genes: G_CUJ12600__46__1 [CUJ12600.1]

9. UDP-3-O-(3-hydroxymyristoyl)glucosamine acyltransferase, EC 2.3.1.191
   UDP-3-O-(3-hydroxytetradecanoyl)-D-glucosamine + (R)-3-Hydroxytetradecanoyl-[acyl-carrier protein] => H+ + UDP-2,3-bis(3-hydroxytetradecanoyl)glucosamine + Acyl carrier protein  (cytoplasm)
   Genes: G_CUJ22216__46__1 [CUJ22216.1]

10. UDP-sugar hydrolase, EC 3.6.1.54
   UDP-2,3-bis(3-hydroxytetradecanoyl)glucosamine + H2O => 2 H+ + UMP + 2,3-Bis(3-hydroxytetradecanoyl)-beta-D-glucosaminyl 1-phosphate  (cytoplasm)
   Genes: G_CUI97282__46__1 [CUI97282.1]

11. Lipid A disaccaride synthase, EC 2.4.1.182
   2,3-Bis(3-hydroxytetradecanoyl)-beta-D-glucosaminyl 1-phosphate + UDP-2,3-bis(3-hydroxytetradecanoyl)glucosamine => H+ + Lipid A Disaccharide + UDP  (cytoplasm)
   Genes: G_CUJ22257__46__1 [CUJ22257.1]

12. Tetraacyldisaccharide 4'kinase, EC 2.7.1.130
   ATP + Lipid A Disaccharide => H+ + ADP + 2,3,2'3'-Tetrakis(beta-hydroxymyristoyl)-D-glucosaminyl-1,6-beta-D-glucosamine 1,4'-bisphosphate  (cytoplasm)
   Genes: G_CUI34636__46__1 [CUI34636.1]

13. Endotoxin Synthesis (myristoyl transferase), EC 2.3.1.243
   KDO(2)-lipid IV(A) with laurate + Myristoyl-ACP (n-C14:0ACP) => KDO(2)-lipid (A) + Acyl carrier protein  (cytoplasm)
   Genes: G_CUI69428__46__1 [CUI69428.1]

14. Lipid A transport via ABC system (periplasm)
   KDO(2)-lipid (A) [cytoplasm] + ATP [cytoplasm] + H2O [cytoplasm] => H+ [cytoplasm] + ADP [cytoplasm] + Phosphate [cytoplasm] + KDO(2)-lipid (A) [periplasm]
   Genes: G_CUI68221__46__1 [CUI68221.1]

15. Lipid A transport via ABC system (periplasm to extracellular)
   KDO(2)-lipid (A) [periplasm] + ATP [cytoplasm] + H2O [cytoplasm] => H+ [cytoplasm] + ADP [cytoplasm] + Phosphate [cytoplasm] + KDO(2)-lipid (A) [extracellular]
   Genes: (G_CUJ36894__46__1 [CUJ36894.1] or G_CUJ36894__46__1 [CUJ36894.1]) and G_CUI75772__46__1 [CUI75772.1] and G_CUI75758__46__1 [CUI75758.1] and G_CUI85399__46__1 [CUI85399.1] and G_CUJ46055__46__1 [CUJ46055.1] and G_CUI75744__46__1 [CUI75744.1] and G_CUJ13607__46__1 [CUJ13607.1]

16. Lipid A:hexadecanoate transferase (n-C16:0) (extracellular membrane)
   H+ + KDO(2)-lipid (A) + Hexadecanoate (n-C16:0) => Hepta-acylated KDO(2)-lipid (A) + H2O  (extracellular)
   Genes: G_CUJ12787__46__1 [CUJ12787.1]

17. Endotoxin Synthesis (palmitoleoyl ACP)
   Cis-hexadec-9-enoyl-[acyl-carrier protein] (n-C16:1) + KDO(2)-lipid IV(A) => KDO(2)-lipid IV(A) with palmitoleoyl + Acyl carrier protein  (cytoplasm)
   Genes: G_CUI69428__46__1 [CUI69428.1]

18. Endotoxin Synthesis (myristoyl transferase)
   KDO(2)-lipid IV(A) with palmitoleoyl + Myristoyl-ACP (n-C14:0ACP) => Cold adapted KDO(2)-lipid (A) + Acyl carrier protein  (cytoplasm)
   Genes: G_CUI69428__46__1 [CUI69428.1]

19. Lipid (cold) A transport via ABC system (periplasm)
   ATP [cytoplasm] + H2O [cytoplasm] + Cold adapted KDO(2)-lipid (A) [cytoplasm] => H+ [cytoplasm] + Cold adapted KDO(2)-lipid (A) [periplasm] + ADP [cytoplasm] + Phosphate [cytoplasm]
   Genes: G_CUI68221__46__1 [CUI68221.1]

20. Cold lipid A transport via ABC system (periplasm to extracellular)
   Cold adapted KDO(2)-lipid (A) [periplasm] + ATP [cytoplasm] + H2O [cytoplasm] => H+ [cytoplasm] + ADP [cytoplasm] + Cold adapted KDO(2)-lipid (A) [extracellular] + Phosphate [cytoplasm]
   Genes: G_CUI75772__46__1 [CUI75772.1]

21. Glucosyltransferase I (LPS core synthesis)
   Inner core oligosaccharide lipid A (E coli) + UDPglucose => H+ + Glucosyl-inner core oligosaccharide lipid A + UDP  (cytoplasm)
   Genes: G_CUI68051__46__1 [CUI68051.1]

22. Glucosyltransferase III (LPS core synthesis)
   Glucosyl-galactosyl-glucosyl-inner core oligosaccharide lipid A + UDPglucose => H+ + Glucosyl-glucosyl-galactosyl-glucosyl-inner core oligosaccharide lipid A + UDP  (cytoplasm)
   Genes: G_CUI68094__46__1 [CUI68094.1]

23. Heptosyltransferase IV (LPS core synthesis), EC 2.4.1.56
   ADP-L-glycero-D-manno-heptose + Glucosyl-glucosyl-galactosyl-glucosyl-inner core oligosaccharide lipid A => H+ + ADP + Core oligosaccharide lipid A  (cytoplasm)
   Genes: G_CUI92393__46__1 [CUI92393.1]

24. Core oligosaccharide lipid A transport via ABC system (periplasm)
   ATP [cytoplasm] + H2O [cytoplasm] + Core oligosaccharide lipid A [cytoplasm] => H+ [cytoplasm] + ADP [cytoplasm] + Phosphate [cytoplasm] + Core oligosaccharide lipid A [periplasm]
   Genes: G_CUI68221__46__1 [CUI68221.1]

25. Core oligosaccharide lipid A transport via ABC system (periplasm to extracellular)
   ATP [cytoplasm] + Core oligosaccharide lipid A [periplasm] + H2O [cytoplasm] => H+ [cytoplasm] + ADP [cytoplasm] + Phosphate [cytoplasm] + Core oligosaccharide lipid A [extracellular]
   Genes: (G_CUJ36894__46__1 [CUJ36894.1] or G_CUJ36894__46__1 [CUJ36894.1]) and G_CUI75772__46__1 [CUI75772.1] and G_CUI75758__46__1 [CUI75758.1] and G_CUI85399__46__1 [CUI85399.1] and G_CUJ46055__46__1 [CUJ46055.1] and G_CUI75744__46__1 [CUI75744.1] and G_CUJ13607__46__1 [CUJ13607.1]

26. Core oligosaccharide lipid A:hexadecanoate transferase (n-C16:0) (extracellular membrane)
   H+ + Core oligosaccharide lipid A + Hexadecanoate (n-C16:0) => Hepta-acylated core oligosaccharide lipid A (E. coli) + H2O  (extracellular)
   Genes: G_CUJ12787__46__1 [CUJ12787.1]

27. Enterobacterial common antigen transferase (flippase, cytoplasm to periplasm)
   Undecaprenyl-diphospho N-acetylglucosamine-N-acetylmannosaminuronate-N-acetamido-4,6-dideoxy-D-galactose [cytoplasm] => Undecaprenyl-diphospho N-acetylglucosamine-N-acetylmannosaminuronate-N-acetamido-4,6-dideoxy-D-galactose [periplasm]
   Genes: G_CUI69222__46__1 [CUI69222.1]

28. KDO(2)-lipid IV A transport via ABC system (periplasm to extracellular)
   ATP [cytoplasm] + KDO(2)-lipid IV(A) [periplasm] + H2O [cytoplasm] => H+ [cytoplasm] + ADP [cytoplasm] + Phosphate [cytoplasm] + KDO(2)-lipid IV(A) [extracellular]
   Genes: G_CUI75772__46__1 [CUI75772.1]

29. Arabinose modified core oligosaccharide lipid A transport via ABC system (periplasm to extracellular)
   ATP [cytoplasm] + 4-Amino-4-deoxy-L-arabinose modified core oligosaccharide lipid A [periplasm] + H2O [cytoplasm] => H+ [cytoplasm] + ADP [cytoplasm] + Phosphate [cytoplasm] + 4-Amino-4-deoxy-L-arabinose modified core oligosaccharide lipid A [extracellular]
   Genes: G_CUI75772__46__1 [CUI75772.1]

30. Enterobacterial common antigen (x4) core oligosaccharide lipid A transport via ABC system (periplasm to extracellular)
   ATP [cytoplasm] + (enterobacterial common antigen)x4 core oligosaccharide lipid A [periplasm] + H2O [cytoplasm] => H+ [cytoplasm] + ADP [cytoplasm] + Phosphate [cytoplasm] + (enterobacterial common antigen)x4 core oligosaccharide lipid A [extracellular]
   Genes: G_CUJ35515__46__1 [CUJ35515.1]

31. Core oligosaccharide lipid A diphosphate transport via ABC system (periplasm to extracellular)
   Core oligosaccharide lipid A diphosphate [periplasm] + ATP [cytoplasm] + H2O [cytoplasm] => H+ [cytoplasm] + ADP [cytoplasm] + Phosphate [cytoplasm] + Core oligosaccharide lipid A diphosphate [extracellular]
   Genes: G_CUI75772__46__1 [CUI75772.1]

32. Sedoheptulose 7-phosphate isomerase, EC 5.3.1.28
   Sedoheptulose 7-phosphate => D-Glycero-D-manno-heptose 7-phosphate  (cytoplasm)
   Genes: G_CUI75985__46__1 [CUI75985.1]

33. D-glycero-D-manno-heptose 7-phosphate kinase
   ATP + D-Glycero-D-manno-heptose 7-phosphate => H+ + ADP + D-Glycero-D-manno-heptose 1,7-bisphosphate  (cytoplasm)
   Genes: G_CUJ11937__46__1 [CUJ11937.1]

34. D-glycero-D-manno-heptose 1,7-bisphosphate phosphatase
   H2O + D-Glycero-D-manno-heptose 1,7-bisphosphate => Phosphate + D-Glycero-D-manno-heptose 1-phosphate  (cytoplasm)
   Genes: G_CUJ13814__46__1 [CUJ13814.1]

35. D-glycero-D-manno-hepose 1-phosphate adenyltransferase, EC 2.7.7.70
   H+ + ATP + D-Glycero-D-manno-heptose 1-phosphate => Diphosphate + ADP-D-glycero-D-manno-heptose  (cytoplasm)
   Genes: G_CUJ39598__46__1 [CUJ39598.1] or G_CUJ11937__46__1 [CUJ11937.1]

36. ADP-D-glycero-D-manno-heptose epimerase, EC 5.1.3.20
   ADP-D-glycero-D-manno-heptose => ADP-L-glycero-D-manno-heptose  (cytoplasm)
   Genes: G_CUJ11953__46__1 [CUJ11953.1]

37. Phosphoethanolamine lipid A transport via ABC system (periplasm to extracellular)
   ATP [cytoplasm] + Phosphoethanolamine KDO(2)-lipid (A) [periplasm] + H2O [cytoplasm] => H+ [cytoplasm] + ADP [cytoplasm] + Phosphate [cytoplasm] + Phosphoethanolamine KDO(2)-lipid (A) [extracellular]
   Genes: G_CUJ47019__46__1 [CUJ47019.1]

38. O16 antigen (x4) core oligosaccharide lipid A transport via ABC system (periplasm to extracellular)
   ATP [cytoplasm] + H2O [cytoplasm] + (O16 antigen)x4 core oligosaccharide lipid A [periplasm] => H+ [cytoplasm] + (O16 antigen)x4 core oligosaccharide lipid A [extracellular] + ADP [cytoplasm] + Phosphate [cytoplasm]
   Genes: (G_CUJ36894__46__1 [CUJ36894.1] or G_CUJ36894__46__1 [CUJ36894.1]) and G_CUI75772__46__1 [CUI75772.1] and G_CUI75758__46__1 [CUI75758.1] and G_CUI85399__46__1 [CUI85399.1] and G_CUJ46055__46__1 [CUJ46055.1] and G_CUI75744__46__1 [CUI75744.1] and G_CUJ13607__46__1 [CUJ13607.1]

39. Undecaprenyl phosphate-L-Ara4FN transferase
   Uridine 5''-diphospho-{beta}-4-deoxy-4-formamido-L-arabinose + Undecaprenyl phosphate => Undecaprenyl phosphate-4-amino-4-formyl-L-arabinose + UDP  (cytoplasm)
   Genes: G_CUJ26892__46__1 [CUJ26892.1]